# Nucleotide metabolism - Mycobacterium tuberculosis CCDC5079
KEGG pathway mte01232
Organism: Mycobacterium tuberculosis CCDC5079 (Prokaryotes > Bacteria > Actinomycetota > Mycobacterium)
Genes are placed on KEGG's reference pathway by orthology. The organism may not use every step.
Class: Pathway map

[Deoxyribonucleotide biosynthesis, ADP/GDP/CDP/UDP => dATP/dGTP/dCTP/dUTP (module M00053, complete in this genome)]
1. ADP => dADP. dADP + Thioredoxin disulfide + H2O <=> Thioredoxin + ADP (R02017, EC 1.17.4.1). Catalysed by ribonucleoside-diphosphate reductase alpha chain: CCDC5079_0535, CCDC5079_2808; ribonucleoside-diphosphate reductase beta chain: CCDC5079_0218, CCDC5079_1830, CCDC5079_2805.
2. dADP <=> dATP. ATP + dADP <=> ADP + dATP (R01137, EC 2.7.4.6). Catalysed by nucleoside-diphosphate kinase: CCDC5079_2258.
3. New starting compound: GDP => dGDP. dGDP + Thioredoxin disulfide + H2O <=> GDP + Thioredoxin (R02019, EC 1.17.4.1). Catalysed by ribonucleoside-diphosphate reductase alpha chain: CCDC5079_0535, CCDC5079_2808; ribonucleoside-diphosphate reductase beta chain: CCDC5079_0218, CCDC5079_1830, CCDC5079_2805.
4. dGDP <=> dGTP. ATP + dGDP <=> ADP + dGTP (R01857, EC 2.7.4.6). Catalysed by nucleoside-diphosphate kinase: CCDC5079_2258.
5. New starting compound: CDP => dCDP. dCDP + Thioredoxin disulfide + H2O <=> Thioredoxin + CDP (R02024, EC 1.17.4.1). Catalysed by ribonucleoside-diphosphate reductase alpha chain: CCDC5079_0535, CCDC5079_2808; ribonucleoside-diphosphate reductase beta chain: CCDC5079_0218, CCDC5079_1830, CCDC5079_2805.
6. dCDP <=> dCTP. ATP + dCDP <=> ADP + dCTP (R02326, EC 2.7.4.6). Catalysed by nucleoside-diphosphate kinase: CCDC5079_2258.
7. New starting compound: UDP <=> dUDP. dUDP + Thioredoxin disulfide + H2O <=> Thioredoxin + UDP (R02018, EC 1.17.4.1). Catalysed by ribonucleoside-diphosphate reductase alpha chain: CCDC5079_0535, CCDC5079_2808; ribonucleoside-diphosphate reductase beta chain: CCDC5079_0218, CCDC5079_1830, CCDC5079_2805.
8. dUDP <=> dUTP. ATP + dUDP <=> ADP + dUTP (R02331, EC 2.7.4.6). Catalysed by nucleoside-diphosphate kinase: CCDC5079_2258.

[Pyrimidine deoxyribonucleotide biosynthesis, UDP => dTTP (module M00938, complete in this genome)]
1. UDP <=> dUDP. Reaction R02018 (CCDC5079_0535, CCDC5079_2808, CCDC5079_0218, CCDC5079_1830, CCDC5079_2805), as in step 7 of module M00053.
2. dUDP <=> dUTP. Reaction R02331 (CCDC5079_2258), as in step 8 of module M00053.
3. dUTP => dUMP. dUTP + H2O <=> dUMP + Diphosphate (R02100, EC 3.6.1.23). Catalysed by dUTP diphosphatase: CCDC5079_2480.
4. dUMP => dTMP. dUMP + 5,10-Methylenetetrahydrofolate <=> Dihydrofolate + dTMP (R02101, EC 2.1.1.45). Catalysed by thymidylate synthase: CCDC5079_2535. Alternatively: 5,10-Methylenetetrahydrofolate + dUMP + NADPH + H+ <=> Tetrahydrofolate + dTMP + NADP+ (R06613, EC 2.1.1.148). Catalysed by thymidylate synthase (FAD): CCDC5079_2528.
5. dTMP => dTDP. ATP + dTMP <=> ADP + dTDP (R02094, EC 2.7.4.9). Catalysed by dTMP kinase: CCDC5079_2997.
6. dTDP <=> dTTP. ATP + dTDP <=> ADP + dTTP (R02093, EC 2.7.4.6). Catalysed by nucleoside-diphosphate kinase: CCDC5079_2258.

[Guanine ribonucleotide biosynthesis, IMP => GDP,GTP (module M00050, complete in this genome)]
1. IMP => Xanthosine 5'-phosphate. IMP + NAD+ + H2O <=> Xanthosine 5'-phosphate + NADH + H+ (R01130, EC 1.1.1.205). Catalysed by IMP dehydrogenase: CCDC5079_3156, CCDC5079_3157.
2. Xanthosine 5'-phosphate => GMP. ATP + Xanthosine 5'-phosphate + Ammonia <=> AMP + Diphosphate + GMP (R01230, EC 6.3.5.2). Catalysed by GMP synthase (glutamine-hydrolysing): CCDC5079_3143. Alternatively: ATP + Xanthosine 5'-phosphate + L-Glutamine + H2O <=> AMP + Diphosphate + GMP + L-Glutamate (R01231, EC 6.3.5.2). Catalysed by GMP synthase (glutamine-hydrolysing): CCDC5079_3143.
3. GMP <=> GDP. ATP + GMP <=> ADP + GDP (R00332, EC 2.7.4.8). Catalysed by guanylate kinase: CCDC5079_1289.
4. GDP <=> GTP. ATP + GDP <=> ADP + GTP (R00330, EC 2.7.4.6). Catalysed by nucleoside-diphosphate kinase: CCDC5079_2258.

[Pyrimidine ribonucleotide biosynthesis, UMP => UDP/UTP,CDP/CTP (module M00052, complete in this genome)]
1. UMP <=> UDP. ATP + UMP <=> ADP + UDP (R00158, EC 2.7.4.22). Catalysed by uridylate kinase: CCDC5079_2642.
2. UDP <=> UTP. ATP + UDP <=> ADP + UTP (R00156, EC 2.7.4.6). Catalysed by nucleoside-diphosphate kinase: CCDC5079_2258.
3. UTP => CTP. ATP + UTP + Ammonia <=> ADP + Orthophosphate + CTP (R00571, EC 6.3.4.2). Catalysed by CTP synthase: CCDC5079_1574. Alternatively: ATP + UTP + L-Glutamine + H2O <=> ADP + Orthophosphate + CTP + L-Glutamate (R00573, EC 6.3.4.2). Catalysed by CTP synthase: CCDC5079_1574.
4. CTP <=> CDP. ATP + CDP <=> ADP + CTP (R00570, EC 2.7.4.6). Catalysed by nucleoside-diphosphate kinase: CCDC5079_2258.

[Adenine ribonucleotide biosynthesis, IMP => ADP,ATP (module M00049, complete in this genome)]
1. IMP => N6-(1,2-Dicarboxyethyl)-AMP. GTP + IMP + L-Aspartate <=> GDP + Orthophosphate + N6-(1,2-Dicarboxyethyl)-AMP (R01135, EC 6.3.4.4). Catalysed by adenylosuccinate synthase: CCDC5079_0333.
2. N6-(1,2-Dicarboxyethyl)-AMP => AMP. N6-(1,2-Dicarboxyethyl)-AMP <=> Fumarate + AMP (R01083, EC 4.3.2.2). Catalysed by adenylosuccinate lyase: CCDC5079_0719.
3. AMP <=> ADP. ATP + AMP <=> 2 ADP (R00127, EC 2.7.4.3). Catalysed by adenylate kinase: CCDC5079_0679.
4. ADP <=> ATP. ATP + NDP <=> ADP + Nucleoside triphosphate (R00331, EC 2.7.4.6). Catalysed by nucleoside-diphosphate kinase: CCDC5079_2258.

[Further reactions]
Adenosine => Inosine. Adenosine + H2O <=> Inosine + Ammonia (R01560, EC 3.5.4.4). Catalysed by adenosine deaminase: CCDC5079_3062; purine-nucleoside/S-methyl-5'-thioadenosine phosphorylase / adenosine deaminase: CCDC5079_1986.
Inosine <=> Hypoxanthine. Inosine + Orthophosphate <=> Hypoxanthine + alpha-D-Ribose 1-phosphate (R01863, EC 2.4.2.1). Catalysed by purine-nucleoside phosphorylase: CCDC5079_3055; purine-nucleoside/S-methyl-5'-thioadenosine phosphorylase / adenosine deaminase: CCDC5079_1986.
Guanosine <=> Guanine. Guanosine + Orthophosphate <=> Guanine + alpha-D-Ribose 1-phosphate (R02147, EC 2.4.2.1). Catalysed by purine-nucleoside phosphorylase: CCDC5079_3055; purine-nucleoside/S-methyl-5'-thioadenosine phosphorylase / adenosine deaminase: CCDC5079_1986.
Adenine <=> AMP. AMP + Diphosphate <=> Adenine + 5-Phospho-alpha-D-ribose 1-diphosphate (R00190, EC 2.4.2.7). Catalysed by adenine phosphoribosyltransferase: CCDC5079_2383.
Hypoxanthine => IMP. IMP + Diphosphate <=> Hypoxanthine + 5-Phospho-alpha-D-ribose 1-diphosphate (R01132, EC 2.4.2.8). Catalysed by hypoxanthine phosphoribosyltransferase: CCDC5079_3359.
GMP => IMP. IMP + Ammonia + NADP+ <=> GMP + NADPH + H+ (R01134, EC 1.7.1.7). Catalysed by GMP reductase: CCDC5079_1700.
dGTP => Deoxyguanosine. dGTP + H2O <=> Deoxyguanosine + Triphosphate (R01856, EC 3.1.5.1). Catalysed by dGTPase: CCDC5079_2169.
Deoxyguanosine <=> Guanine. Deoxyguanosine + Orthophosphate <=> Guanine + 2-Deoxy-D-ribose 1-phosphate (R01969, EC 2.4.2.1). Catalysed by purine-nucleoside phosphorylase: CCDC5079_3055.
Guanine => GMP. GMP + Diphosphate <=> Guanine + 5-Phospho-alpha-D-ribose 1-diphosphate (R01229, EC 2.4.2.8). Catalysed by hypoxanthine phosphoribosyltransferase: CCDC5079_3359.
dGMP <=> dGDP. ATP + dGMP <=> ADP + dGDP (R02090, EC 2.7.4.8). Catalysed by guanylate kinase: CCDC5079_1289.
Uracil => UMP. UMP + Diphosphate <=> Uracil + 5-Phospho-alpha-D-ribose 1-diphosphate (R00966, EC 2.4.2.9). Catalysed by uracil phosphoribosyltransferase: CCDC5079_3057; pyrimidine operon attenuation protein / uracil phosphoribosyltransferase: CCDC5079_1278.
CMP <=> CDP. ATP + CMP <=> ADP + CDP (R00512, EC 2.7.4.25). Catalysed by CMP/dCMP kinase: CCDC5079_1588.
Cytidine => Uridine. Cytidine + H2O <=> Uridine + Ammonia (R01878, EC 3.5.4.5). Catalysed by cytidine deaminase: CCDC5079_3064.
dUMP => dUDP. ATP + dUMP <=> ADP + dUDP (R02098, EC 2.7.4.9). Catalysed by dTMP kinase: CCDC5079_2997.
dCMP <=> dCDP. ATP + dCMP <=> ADP + dCDP (R01665, EC 2.7.4.25). Catalysed by CMP/dCMP kinase: CCDC5079_1588.
Deoxycytidine => Deoxyuridine. Deoxycytidine + H2O <=> Deoxyuridine + Ammonia (R02485, EC 3.5.4.5). Catalysed by cytidine deaminase: CCDC5079_3064.
dCTP => dUTP. dCTP + H2O <=> dUTP + Ammonia (R02325, EC 3.5.4.13). Catalysed by dCTP deaminase: CCDC5079_0299.
Thymidine <=> Thymine. Thymidine + Orthophosphate <=> Thymine + 2-Deoxy-D-ribose 1-phosphate (R01570, EC 2.4.2.4). Catalysed by thymidine phosphorylase: CCDC5079_3063.
dTTP => dTMP. dTTP + H2O <=> dTMP + Diphosphate (R11323, EC 3.6.1.9, 3.6.1.-). Catalysed by nucleoside triphosphate diphosphatase: CCDC5079_0944; nucleoside triphosphate pyrophosphatase: CCDC5079_3029.
Adenosine <=> AMP. ATP + Adenosine <=> ADP + AMP (R00185, EC 2.7.1.20). Catalysed by adenosine kinase: CCDC5079_2037.
Adenosine <=> Adenine. Adenosine + Orthophosphate <=> Adenine + alpha-D-Ribose 1-phosphate (R01561, EC 2.4.2.1). Catalysed by purine-nucleoside phosphorylase: CCDC5079_3055; purine-nucleoside/S-methyl-5'-thioadenosine phosphorylase / adenosine deaminase: CCDC5079_1986.
Xanthine => Xanthosine 5'-phosphate. Xanthosine 5'-phosphate + Diphosphate <=> Xanthine + 5-Phospho-alpha-D-ribose 1-diphosphate (R02142, EC 2.4.2.8). Catalysed by hypoxanthine phosphoribosyltransferase: CCDC5079_3359.
Xanthosine <=> Xanthine. Xanthosine + Orthophosphate <=> Xanthine + alpha-D-Ribose 1-phosphate (R02297, EC 2.4.2.1). Catalysed by purine-nucleoside phosphorylase: CCDC5079_3055.
ATP => AMP. ATP + H2O <=> AMP + Diphosphate (R00087, EC 3.6.1.9). Catalysed by nucleoside triphosphate diphosphatase: CCDC5079_0944.
GTP => GMP. GTP + H2O <=> GMP + Diphosphate (R00426, EC 3.6.1.9). Catalysed by nucleoside triphosphate diphosphatase: CCDC5079_0944.
UTP => UMP. UTP + H2O <=> UMP + Diphosphate (R00662, EC 3.6.1.9, 3.6.1.-). Catalysed by nucleoside triphosphate diphosphatase: CCDC5079_0944; nucleoside triphosphate pyrophosphatase: CCDC5079_3029.
CTP => CMP. CTP + H2O <=> CMP + Diphosphate (R00515, EC 3.6.1.9, 3.6.1.-). Catalysed by nucleoside triphosphate diphosphatase: CCDC5079_0944; nucleoside triphosphate pyrophosphatase: CCDC5079_3029.
XTP => Xanthosine 5'-phosphate. XTP + H2O <=> Xanthosine 5'-phosphate + Diphosphate (R02720, EC 3.6.1.66). Catalysed by XTP/dITP diphosphohydrolase: CCDC5079_1242.
dIDP <=> dITP. ATP + dIDP <=> ADP + dITP (R03530, EC 2.7.4.6). Catalysed by nucleoside-diphosphate kinase: CCDC5079_2258.
dITP => 2'-Deoxyinosine 5'-phosphate. dITP + H2O <=> 2'-Deoxyinosine 5'-phosphate + Diphosphate (R03531, EC 3.6.1.66). Catalysed by XTP/dITP diphosphohydrolase: CCDC5079_1242.
Deoxyinosine <=> Hypoxanthine. Deoxyinosine + Orthophosphate <=> Hypoxanthine + 2-Deoxy-D-ribose 1-phosphate (R02748, EC 2.4.2.1). Catalysed by purine-nucleoside phosphorylase: CCDC5079_3055.
IDP <=> ITP. ATP + IDP <=> ADP + ITP (R00722, EC 2.7.4.6). Catalysed by nucleoside-diphosphate kinase: CCDC5079_2258.
dAMP <=> dADP. ATP + dAMP <=> ADP + dADP (R01547, EC 2.7.4.3). Catalysed by adenylate kinase: CCDC5079_0679.
Deoxyadenosine => Deoxyinosine. Deoxyadenosine + H2O <=> Deoxyinosine + Ammonia (R02556, EC 3.5.4.4). Catalysed by adenosine deaminase: CCDC5079_3062.
Deoxyadenosine <=> Adenine. Deoxyadenosine + Orthophosphate <=> Adenine + 2-Deoxy-D-ribose 1-phosphate (R02557, EC 2.4.2.1). Catalysed by purine-nucleoside phosphorylase: CCDC5079_3055.

[Modules complete in this genome]
Adenine ribonucleotide biosynthesis, IMP => ADP,ATP (M00049)
Guanine ribonucleotide biosynthesis, IMP => GDP,GTP (M00050)
Pyrimidine ribonucleotide biosynthesis, UMP => UDP/UTP,CDP/CTP (M00052)
Deoxyribonucleotide biosynthesis, ADP/GDP/CDP/UDP => dATP/dGTP/dCTP/dUTP (M00053)
Pyrimidine deoxyribonucleotide biosynthesis, UDP => dTTP (M00938)
